One subsystem of Path2Models BMID000000141269, a genome-scale metabolic model of Polymorphum gilvum (strain LMG 25793 / CGMCC 1.9160 / SL003B-26A1): 3 reactions and 4 genes.
The model assigns no subsystems; reactions are grouped by the KEGG pathway of their KEGG reaction, so a group may be only a fragment of its pathway. Arrows are two-way because the pipeline did not curate directions.

1. 2,5-dioxopentanoate:NADP+ 5-oxidoreductase, EC 1.2.1.-, 1.2.1.26, 1.2.1.3
   H2O + NADP(+) + 2,5-dioxopentanoate <=> 2 H(+) + 2-oxoglutarate + NADPH  (intracellular)
   Genes: SL003B_3527
   KEGG R00264

2. UDP-glucose:NAD+ 6-oxidoreductase, EC 1.1.1.22
   H2O + UDP-D-glucose(2-) + 2 NAD(+) <=> 3 H(+) + 2 NADH(2-) + UDP-alpha-D-glucuronate(3-)  (intracellular)
   Genes: SL003B_2231 or MetaCyc_GJ0L_2264_MONOMER or MetaCyc_GJ0L_2267_MONOMER
   KEGG R00286

3. D-Glucuronolactone:NAD+ oxidoreductase, EC 1.2.1.3
   3 H(+) + NADH(2-) + D-glucarate <=> D-glucurono-6,3-lactone + 2 H2O + NAD(+)  (intracellular)
   Genes: SL003B_3527
   KEGG R02957

Genes: SL003B_2231, MetaCyc_GJ0L_2264_MONOMER, MetaCyc_GJ0L_2267_MONOMER, SL003B_3527

Subsystem: Ascorbate and aldarate metabolism